Vitamin B6 metabolism in Escherichia coli
Subsystem of 562.0 (lanl/friendlyNets), a genome-scale metabolic model of Escherichia coli. It holds 13 reactions and 15 genes.
The model file names no subsystems; reactions are grouped by the subsystem or pathway that their identifiers have in BiGG, VMH, KEGG or MetaCyc, so a group may be only a fragment of its pathway.

1. pyridoxine 5'-phosphate synthase, EC 2.6.99.2
   1-deoxy-D-xylulose5-phosphate + 3-Amino-2-oxopropyl phosphate => Pyridoxine phosphate + 2 H2O + Phosphate + H+  (cytosol)
   Genes: MCZ6946176.1

2. Pyridoxine 5-phosphate:oxygen oxidoreductase (deaminating), EC 1.4.3.5
   O2 + Pyridoxine phosphate => Pyridoxal phosphate + H2O2  (cytosol)
   Genes: MCZ6945249.1

3. pyridoxal-5'-phosphate phosphohydrolase, EC 3.1.3.74
   H2O + Pyridoxal phosphate => Phosphate + Pyridoxal  (cytosol)
   Genes: MCZ6948795.1 or MCZ6948502.1 or MCZ6948694.1 or MCZ6947472.1 or MCZ6947302.1

4. Pyridoxine:NADP+ 4-oxidoreductase, EC 1.1.1.65
   Pyridoxol + NADP <=> Pyridoxal + NADPH + H+  (cytosol)
   Genes: MCZ6949395.1

5. ATP:pyridoxal 5'-phosphotransferase, EC 2.7.1.35
   ATP + Pyridoxal => ADP + Pyridoxal phosphate + H+  (cytosol)
   Genes: MCZ6946019.1 or MCZ6945247.1

6. D-erythrose 4-phosphate:NAD+ oxidoreductase, EC 1.2.1.72
   D-Erythrose4-phosphate + H2O + NAD => 4-Phosphoerythronate + NADH + 2 H+  (cytosol)
   Genes: MCZ6946534.1

7. 4-phospho-D-erythronate:NAD+ 2-oxidoreductase, EC 1.1.1.290
   NAD + 4-Phosphoerythronate <=> 2-Oxo-3-hydroxy-4-phosphobutanoate + NADH + H+  (cytosol)
   Genes: MCZ6945909.1

8. O-Phospho-4-hydroxy-L-threonine:2-oxoglutarate aminotransferase, EC 2.6.1.52
   2-Oxoglutarate + 4-(Phosphonooxy)-threonine <=> L-Glutamate + 2-Oxo-3-hydroxy-4-phosphobutanoate  (cytosol)
   Genes: MCZ6948975.1

9. NAD-dependent threonine 4-phosphate dehydrogenase, EC 1.1.1.262
   4-(Phosphonooxy)-threonine + NAD <=> 2-Amino-3-oxo-4-phosphonooxybutyrate + NADH + H+  (cytosol)
   Genes: MCZ6948051.1

10. O-Phospho-4-hydroxy-L-threonine phospho-lyase (adding water), EC 4.2.3.1
   H2O + 4-(Phosphonooxy)-threonine => 4-Hydroxy-L-threonine + Phosphate  (cytosol)
   Genes: MCZ6948011.1

11. ATP:pyridoxine 5'-phosphotransferase, EC 2.7.1.-, 2.7.1.35
   ATP + Pyridoxol => ADP + H+ + Pyridoxine phosphate  (cytosol)
   Genes: MCZ6946019.1 or MCZ6945247.1

12. ATP:pyridoxal 5'-phosphotransferase, EC 2.7.1.35
   PM + ATP => ADP + H+ + Pyridoxamine phosphate  (cytosol)
   Genes: MCZ6946019.1 or MCZ6945247.1

13. Pyridoxamine-5'-phosphate:oxygen oxidoreductase (deaminating), EC 1.4.3.5
   Pyridoxamine phosphate + H2O + O2 => Pyridoxal phosphate + NH3 + H2O2  (cytosol)
   Genes: MCZ6945249.1

Genes: MCZ6946176.1, MCZ6946534.1, MCZ6945249.1, MCZ6948051.1, MCZ6949395.1, MCZ6948795.1, MCZ6948502.1, MCZ6948694.1, MCZ6947472.1, MCZ6947302.1, MCZ6945909.1, MCZ6946019.1, MCZ6945247.1, MCZ6948011.1, MCZ6948975.1